# Pyrimidine metabolism - Clostridium acetobutylicum ATCC 824
KEGG pathway cac00240
Organism: Clostridium acetobutylicum ATCC 824 (Prokaryotes > Bacteria > Clostridia > Clostridium)
Genes are placed on KEGG's reference pathway by orthology. The organism may not use every step.
Class: Metabolism > Nucleotide metabolism

## De novo pyrimidine biosynthesis, glutamine (+ PRPP) => UMP (module M00051, complete in this genome)
(1) L-Glutamine => Carbamoyl phosphate. 2 ATP + L-Glutamine + HCO3- + H2O <=> 2 ADP + Orthophosphate + L-Glutamate + Carbamoyl phosphate (R00575, EC 6.3.5.5). Catalysed by carbamoyl-phosphate synthase large subunit: carB (CA_C2644), CA_C2189; carbamoyl-phosphate synthase small subunit: carA (CA_C2645).
(2) Carbamoyl phosphate => N-Carbamoyl-L-aspartate. Carbamoyl phosphate + L-Aspartate <=> Orthophosphate + N-Carbamoyl-L-aspartate (R01397, EC 2.1.3.2). Catalysed by aspartate carbamoyltransferase catalytic subunit: pyrB (CA_C2654); aspartate carbamoyltransferase regulatory subunit: pyrI (CA_C2653).
(3) N-Carbamoyl-L-aspartate <=> (S)-Dihydroorotate. (S)-Dihydroorotate + H2O <=> N-Carbamoyl-L-aspartate (R01993, EC 3.5.2.3). Catalysed by dihydroorotase: pyrC (CA_C0519).
(4) (S)-Dihydroorotate <=> Orotate. (S)-Dihydroorotate + NAD+ <=> Orotate + H+ + NADH (R01869, EC 1.3.1.14). Catalysed by dihydroorotate dehydrogenase electron transfer subunit: pyrZ (CA_C2651); dihydroorotate dehydrogenase (NAD+) catalytic subunit: pyrD (CA_C2650).
(5) Orotate + 5-Phospho-alpha-D-ribose 1-diphosphate <=> Orotidine 5'-phosphate. Orotidine 5'-phosphate + Diphosphate <=> Orotate + 5-Phospho-alpha-D-ribose 1-diphosphate (R01870, EC 2.4.2.10). Catalysed by orotate phosphoribosyltransferase: pyrE (CA_C0027).
(6) Orotidine 5'-phosphate => UMP. Orotidine 5'-phosphate <=> UMP + CO2 (R00965, EC 4.1.1.23). Catalysed by orotidine-5'-phosphate decarboxylase: pyrF (CA_C2652).

## Pyrimidine ribonucleotide biosynthesis, UMP => UDP/UTP,CDP/CTP (module M00052, partly present)
(1) UMP <=> UDP. ATP + UMP <=> ADP + UDP (R00158, EC 2.7.4.22). Catalysed by uridylate kinase: pyrH (CA_C1789).
(2) UDP <=> UTP. Reaction R00156. No gene is listed for this step.
(3) UTP => CTP. ATP + UTP + Ammonia <=> ADP + Orthophosphate + CTP (R00571, EC 6.3.4.2). Catalysed by CTP synthase: pyrG (CA_C2892). Alternatively: ATP + UTP + L-Glutamine + H2O <=> ADP + Orthophosphate + CTP + L-Glutamate (R00573, EC 6.3.4.2). Catalysed by CTP synthase: pyrG.
(4) CTP <=> CDP. Reaction R00570. No gene is listed for this step.

## Pyrimidine deoxyribonucleotide biosynthesis, UDP => dTTP (module M00938, partly present)
(1) UDP => dUDP. dUDP + Thioredoxin disulfide + H2O <=> Thioredoxin + UDP (R02018, EC 1.17.4.1). Catalysed by ribonucleoside-diphosphate reductase alpha chain: CA_C1047, nrdA (CA_C3277); ribonucleoside-diphosphate reductase beta chain: nrdF (CA_C3276).
(2) dUDP <=> dUTP. Reaction R02331. No gene is listed for this step.
(3) dUTP => dUMP. dUTP + H2O <=> dUMP + Diphosphate (R02100, EC 3.6.1.23). Catalysed by dUTP diphosphatase: dut (CA_C1210), dut (CA_C1425).
(4) dUMP => dTMP. dUMP + 5,10-Methylenetetrahydrofolate <=> Dihydrofolate + dTMP (R02101, EC 2.1.1.45). Catalysed by thymidylate synthase: thyA (CA_C3003).
(5) dTMP => dTDP. Reaction R02094. No gene is listed for this step.
(6) dTDP <=> dTTP. Reaction R02093. No gene is listed for this step.

## Further reactions
- Uracil => UMP. UMP + Diphosphate <=> Uracil + 5-Phospho-alpha-D-ribose 1-diphosphate (R00966, EC 2.4.2.9). Catalysed by uracil phosphoribosyltransferase: upp (CA_C2879); pyrimidine operon attenuation protein / uracil phosphoribosyltransferase: pyrR (CA_C2113).
- UMP => Uridine. UMP + H2O <=> Uridine + Orthophosphate (R00963, EC 3.1.3.5). Catalysed by 2',3'-cyclic-nucleotide 2'-phosphodiesterase / 3'-nucleotidase / 5'-nucleotidase: CA_C0353.
- Uridine => UMP. ATP + Uridine <=> ADP + UMP (R00964, EC 2.7.1.48). Catalysed by uridine kinase: CA_C0672.
- Uridine => UMP. UTP + Uridine <=> UDP + UMP (R00967). Catalysed by uridine kinase: CA_C0672.
- Uridine => UMP. GTP + Uridine <=> GDP + UMP (R00968, EC 2.7.1.48). Catalysed by uridine kinase: CA_C0672.
- Uridine => UMP. ITP + Uridine <=> IDP + UMP (R00970). Catalysed by uridine kinase: CA_C0672.
- Uridine <=> Uracil. Uridine + Orthophosphate <=> Uracil + alpha-D-Ribose 1-phosphate (R01876, EC 2.4.2.2). Catalysed by pyrimidine-nucleoside phosphorylase: deoA (CA_C1546).
- Uridine => UMP. dGTP + Uridine <=> dGDP + UMP (R01880). Catalysed by uridine kinase: CA_C0672.
- Uridine => UMP. dTTP + Uridine <=> dTDP + UMP (R02097). Catalysed by uridine kinase: CA_C0672.
- Uridine => UMP. dCTP + Uridine <=> dCDP + UMP (R02327). Catalysed by uridine kinase: CA_C0672.
- Uridine => UMP. dUTP + Uridine <=> dUDP + UMP (R02332). Catalysed by uridine kinase: CA_C0672.
- dUMP => Deoxyuridine. dUMP + H2O <=> Deoxyuridine + Orthophosphate (R02102, EC 3.1.3.5). Catalysed by 2',3'-cyclic-nucleotide 2'-phosphodiesterase / 3'-nucleotidase / 5'-nucleotidase: CA_C0353.
- Deoxyuridine => dUMP. ATP + Deoxyuridine <=> ADP + dUMP (R02099, EC 2.7.1.21). Catalysed by thymidine kinase: tdk (CA_C2887).
- Deoxyuridine <=> Uracil. Deoxyuridine + Orthophosphate <=> Uracil + 2-Deoxy-D-ribose 1-phosphate (R02484, EC 2.4.2.2). Catalysed by pyrimidine-nucleoside phosphorylase: deoA.
- dTMP => Thymidine. dTMP + H2O <=> Thymidine + Orthophosphate (R01569, EC 3.1.3.5). Catalysed by 2',3'-cyclic-nucleotide 2'-phosphodiesterase / 3'-nucleotidase / 5'-nucleotidase: CA_C0353.
- Thymidine => dTMP. ATP + Thymidine <=> ADP + dTMP (R01567, EC 2.7.1.21). Catalysed by thymidine kinase: tdk.
- Thymidine <=> Thymine + 2-Deoxy-D-ribose 1-phosphate. Thymidine + Orthophosphate <=> Thymine + 2-Deoxy-D-ribose 1-phosphate (R01570, EC 2.4.2.2). Catalysed by pyrimidine-nucleoside phosphorylase: deoA.
- dTTP => dTMP. dTTP + H2O <=> dTMP + Diphosphate (R11323, EC 3.6.1.-). Catalysed by nucleoside triphosphate pyrophosphatase: maf (CA_C1240).
- UTP => UMP. UTP + H2O <=> UMP + Diphosphate (R00662, EC 3.6.1.-). Catalysed by nucleoside triphosphate pyrophosphatase: maf.
- UTP => dUTP. UTP + Formate <=> dUTP + CO2 + H2O (R11635, EC 1.1.98.6). Catalysed by ribonucleoside-triphosphate reductase (formate): nrdD (CA_C0480), nrdD (CA_C1209).
- CTP => CMP. CTP + H2O <=> CMP + Diphosphate (R00515, EC 3.6.1.-). Catalysed by nucleoside triphosphate pyrophosphatase: maf.
- Cytosine <=> Cytidine. Cytidine + Orthophosphate <=> Cytosine + alpha-D-Ribose 1-phosphate (R02296, EC 2.4.2.2). Catalysed by pyrimidine-nucleoside phosphorylase: deoA.
- Cytidine => CMP. ATP + Cytidine <=> ADP + CMP (R00513, EC 2.7.1.48). Catalysed by uridine kinase: CA_C0672.
- CMP => Cytidine. CMP + H2O <=> Cytidine + Orthophosphate (R00511, EC 3.1.3.5). Catalysed by 2',3'-cyclic-nucleotide 2'-phosphodiesterase / 3'-nucleotidase / 5'-nucleotidase: CA_C0353.
- Cytidine => CMP. UTP + Cytidine <=> UDP + CMP (R00516). Catalysed by uridine kinase: CA_C0672.
- CMP <=> CDP. ATP + CMP <=> ADP + CDP (R00512, EC 2.7.4.25). Catalysed by CMP/dCMP kinase: cmk (CA_C1848).
- CDP => dCDP. dCDP + Thioredoxin disulfide + H2O <=> Thioredoxin + CDP (R02024, EC 1.17.4.1). Catalysed by ribonucleoside-diphosphate reductase alpha chain: CA_C1047, nrdA; ribonucleoside-diphosphate reductase beta chain: nrdF.
- dCMP => dUMP. dCMP + H2O <=> dUMP + Ammonia (R01663, EC 3.5.4.12). Catalysed by dCMP deaminase: CA_C2876.
- dCMP => Deoxycytidine. dCMP + H2O <=> Deoxycytidine + Orthophosphate (R01664, EC 3.1.3.5). Catalysed by 2',3'-cyclic-nucleotide 2'-phosphodiesterase / 3'-nucleotidase / 5'-nucleotidase: CA_C0353.
- dCMP <=> dCDP. ATP + dCMP <=> ADP + dCDP (R01665, EC 2.7.4.25). Catalysed by CMP/dCMP kinase: cmk.
- Deoxycytidine => Deoxyuridine. Deoxycytidine + H2O <=> Deoxyuridine + Ammonia (R02485, EC 3.5.4.5). Catalysed by cytidine deaminase: CA_C2609, CA_C1544.
- dCTP => dUTP. dCTP + H2O <=> dUTP + Ammonia (R02325, EC 3.5.4.13). Catalysed by dCTP deaminase: dcd (CA_C0025).
- Cytidine => CMP. GTP + Cytidine <=> GDP + CMP (R00517, EC 2.7.1.48). Catalysed by uridine kinase: CA_C0672.
- Cytidine => CMP. dATP + Cytidine <=> dADP + CMP (R01548). Catalysed by uridine kinase: CA_C0672.
- Cytidine => Uridine. Cytidine + H2O <=> Uridine + Ammonia (R01878, EC 3.5.4.5). Catalysed by cytidine deaminase: CA_C2609, CA_C1544.
- Cytidine => CMP. dGTP + Cytidine <=> dGDP + CMP (R02091). Catalysed by uridine kinase: CA_C0672.
- Cytidine => CMP. dCTP + Cytidine <=> dCDP + CMP (R02371). Catalysed by uridine kinase: CA_C0672.
- Cytidine => CMP. dUTP + Cytidine <=> dUDP + CMP (R02372). Catalysed by uridine kinase: CA_C0672.
- CTP => dCTP. CTP + Formate <=> dCTP + CO2 + H2O (R11636, EC 1.1.98.6). Catalysed by ribonucleoside-triphosphate reductase (formate): nrdD.
- 2',3'-Cyclic UMP => 3'-UMP. 2',3'-Cyclic UMP + H2O <=> 3'-UMP (R03538, EC 3.1.4.16). Catalysed by 2',3'-cyclic-nucleotide 2'-phosphodiesterase / 3'-nucleotidase / 5'-nucleotidase: CA_C0353.
- 3'-UMP => Uridine. 3'-UMP + H2O <=> Uridine + Orthophosphate (R01877, EC 3.1.3.6). Catalysed by 2',3'-cyclic-nucleotide 2'-phosphodiesterase / 3'-nucleotidase / 5'-nucleotidase: CA_C0353.
- 2',3'-Cyclic CMP => 3'-CMP. 2',3'-Cyclic CMP + H2O <=> 3'-CMP (R03929, EC 3.1.4.16). Catalysed by 2',3'-cyclic-nucleotide 2'-phosphodiesterase / 3'-nucleotidase / 5'-nucleotidase: CA_C0353.
- 3'-CMP => Cytidine. 3'-CMP + H2O <=> Cytidine + Orthophosphate (R02370, EC 3.1.3.6). Catalysed by 2',3'-cyclic-nucleotide 2'-phosphodiesterase / 3'-nucleotidase / 5'-nucleotidase: CA_C0353.

## Modules complete in this genome
- De novo pyrimidine biosynthesis, glutamine (+ PRPP) => UMP (M00051)
